AGORA 1.03 Ureaplasma parvum serovar 1 str. ATCC 27813: Fatty acid synthesis
Organism: Ureaplasma parvum serovar 1 str. ATCC 27813
83 reactions.

1. 3-hydroxyacyl-[acyl-carrier-protein] dehydratase (n-C10:0) (3HAD100), EC 2.3.1.-, 2.3.1.85, 2.3.1.86
   (R)-3-Hydroxydecanoyl-[acyl-carrier protein] → H2O + trans-Dec-2-enoyl-[acyl-carrier protein]  (cytosol)

2. enoyl-[acyl-carrier-protein] reductase (NADH) (n-C10:0) (EAR100x), EC 2.3.1.-
   H+ + NADH + trans-Dec-2-enoyl-[acyl-carrier protein] → Decanoyl-ACP (n-C10:0ACP) + NAD+  (cytosol)

3. 3-oxoacyl-[acyl-carrier-protein] synthase (n-C12:0) (3OAS120), EC 2.3.1.86
   Decanoyl-ACP (n-C10:0ACP) + H+ + Malonyl-[acyl-carrier protein] → 3-Oxododecanoyl-[acyl-carrier protein] + acyl carrier protein + CO2  (cytosol)

4. acyl-[acyl-carrier-protein] synthetase  (n-C18:0) (AACPS6), EC 6.2.1.20
   acyl carrier protein + ATP + octadecanoate (n-C18:0) → AMP + Octadecanoyl-ACP (n-C18:0ACP) + Diphosphate  (cytosol)

5. Fatty acid biosynthesis (n-C18:0), reversed (C180SNrev)
   7 acyl carrier protein + 7 CO2 + 8 H2O + 16 NADP+ + Octadecanoyl-ACP (n-C18:0ACP) → Acetoacetyl-ACP + 23 H+ + 7 Malonyl-[acyl-carrier protein] + 16 NADPH  (cytosol)
   Genes: unknown gene

6. Fatty acid biosynthesis (n-C18:0) (C180SN)
   Acetoacetyl-ACP + 23 H+ + 7 Malonyl-[acyl-carrier protein] + 16 NADPH → 7 acyl carrier protein + 7 CO2 + 8 H2O + 16 NADP+ + Octadecanoyl-ACP (n-C18:0ACP)  (cytosol)
   Genes: unknown gene

7. acyl-[acyl-carrier-protein] synthetase  (n-C12:0) (AACPS7), EC 6.2.1.
   acyl carrier protein + ATP + laurate → AMP + Dodecanoyl-ACP (n-C12:0ACP) + Diphosphate  (cytosol)

8. 3-oxoacyl-[acyl-carrier-protein] synthase (n-C14:0) (3OAS140), EC 2.3.1.86
   Dodecanoyl-ACP (n-C12:0ACP) + H+ + Malonyl-[acyl-carrier protein] → 3-Oxotetradecanoyl-[acyl-carrier protein] + acyl carrier protein + CO2  (cytosol)

9. 3-oxoacyl-[acyl-carrier-protein] synthase (n-C10:0) (3OAS100), EC 2.3.1.86
   H+ + Malonyl-[acyl-carrier protein] + Octanoyl-ACP (n-C8:0ACP) → 3-Oxodecanoyl-[acyl-carrier protein] + acyl carrier protein + CO2  (cytosol)

10. 10-methyl-dodecanoyl-ACPmalonyl-[acyl-carrier-protein] C-acyltransferase (decarboxylating) (3OAS10M12)
   10-methyl-dodecanoyl-ACP + H+ + Malonyl-[acyl-carrier protein] → 12-methyl-3-oxo-tetra-decanoyl-ACP + acyl carrier protein + CO2  (cytosol)
   Genes: unknown gene

11. 12-methyl-3-oxo-tetra-decanoyl-ACPNADP+ oxidoreductase (3OAR12M14)
   12-methyl-3-oxo-tetra-decanoyl-ACP + H+ + NADPH ⇌ 12-methyl-3-hydroxy-tetra-decanoyl-ACP + NADP+  (cytosol)
   Genes: unknown gene

12. 12-methyl-3-hydroxy-tetra-decanoyl-ACP hydro-lyase (3HAD12M14)
   12-methyl-3-hydroxy-tetra-decanoyl-ACP → 12-methyl-trans-tetra-dec-2-enoyl-ACP + H2O  (cytosol)
   Genes: unknown gene

13. 12-methyl-trans-tetra-dec-2-enoyl-ACPNAD+ oxidoreductase (A-specific) (EAR12M14x)
   12-methyl-trans-tetra-dec-2-enoyl-ACP + H+ + NADH → 12-methyl-tetra-decanoyl-ACP + NAD+  (cytosol)
   Genes: unknown gene

14. 12-methyl-tetra-decanoyl-ACPmalonyl-[acyl-carrier-protein] C-acyltransferase (decarboxylating) (3OAS12M14)
   12-methyl-tetra-decanoyl-ACP + H+ + Malonyl-[acyl-carrier protein] → 14-methyl-3-oxo-hexa-decanoyl-ACP + acyl carrier protein + CO2  (cytosol)
   Genes: unknown gene

15. 14-methyl-3-oxo-hexa-decanoyl-ACPNADP+ oxidoreductase (3OAR14M16)
   14-methyl-3-oxo-hexa-decanoyl-ACP + H+ + NADPH ⇌ 14-methyl-3-hydroxy-hexa-decanoyl-ACP + NADP+  (cytosol)
   Genes: unknown gene

16. 14-methyl-3-hydroxy-hexa-decanoyl-ACP hydro-lyase (3HAD14M16)
   14-methyl-3-hydroxy-hexa-decanoyl-ACP → 14-methyl-trans-hexa-dec-2-enoyl-ACP + H2O  (cytosol)
   Genes: unknown gene

17. 14mtpalm2eACP[c][e]:nad[c]P+ oxidoreductase (A-specific) (EAR14M16)
   14-methyl-trans-hexa-dec-2-enoyl-ACP + H+ + NADPH → 14-methyl-hexa-decanoyl-ACP + NADP+  (cytosol)
   Genes: unknown gene

18. 11-methyl-dodecanoyl-ACPmalonyl-[acyl-carrier-protein] C-acyltransferase (decarboxylating) (3OAS11M12)
   11-methyl-dodecanoyl-ACP + H+ + Malonyl-[acyl-carrier protein] → 13-methyl-3-oxo-tetra-decanoyl-ACP + acyl carrier protein + CO2  (cytosol)
   Genes: unknown gene

19. 13-methyl-3-oxo-tetra-decanoyl-ACPNADP+ oxidoreductase (3OAR13M14)
   13-methyl-3-oxo-tetra-decanoyl-ACP + H+ + NADPH ⇌ 13-methyl-3-hydroxy-tetra-decanoyl-ACP + NADP+  (cytosol)
   Genes: unknown gene

20. 13-methyl-3-hydroxy-tetra-decanoyl-ACP hydro-lyase (3HAD13M14)
   13-methyl-3-hydroxy-tetra-decanoyl-ACP → 13-methyl-trans-tetra-dec-2-enoyl-ACP + H2O  (cytosol)
   Genes: unknown gene

21. 13mtmrs2eACP[c][e]:nad[c]P+ oxidoreductase (A-specific) (EAR13M14)
   13-methyl-trans-tetra-dec-2-enoyl-ACP + H+ + NADPH → 13-methyl-tetra-decanoyl-ACP + NADP+  (cytosol)
   Genes: unknown gene

22. 13-methyl-tetra-decanoyl-ACPmalonyl-[acyl-carrier-protein] C-acyltransferase (decarboxylating) (3OAS13M14)
   13-methyl-tetra-decanoyl-ACP + H+ + Malonyl-[acyl-carrier protein] → 15-methyl-3-oxo-hexa-decanoyl-ACP + acyl carrier protein + CO2  (cytosol)
   Genes: unknown gene

23. 15-methyl-3-oxo-hexa-decanoyl-ACPNADP+ oxidoreductase (3OAR15M16)
   15-methyl-3-oxo-hexa-decanoyl-ACP + H+ + NADPH ⇌ 15-methyl-3-hydroxy-hexa-decanoyl-ACP + NADP+  (cytosol)
   Genes: unknown gene

24. 15-methyl-3-hydroxy-hexa-decanoyl-ACP hydro-lyase (3HAD15M16)
   15-methyl-3-hydroxy-hexa-decanoyl-ACP → 15-methyl-trans-hexa-dec-2-enoyl-ACP + H2O  (cytosol)
   Genes: unknown gene

25. 15mtpalm2eACP[c][e]:nad[c]P+ oxidoreductase (A-specific) (EAR15M16)
   15-methyl-trans-hexa-dec-2-enoyl-ACP + H+ + NADPH → 15-methyl-hexa-decanoyl-ACP + NADP+  (cytosol)
   Genes: unknown gene

26. 3-oxoacyl-[acyl-carrier-protein] synthase (n-C12:1) (3OAS121), EC 2.3.1.41
   cis-dec-3-enoyl-[acyl-carrier protein] (n-C10:1) + H+ + Malonyl-[acyl-carrier protein] → 3-oxo-cis-dodec-5-enoyl-[acyl-carrier protein] + acyl carrier protein + CO2  (cytosol)

27. 3-oxoacyl-[acyl-carrier-protein] synthase (n-C14:1) (3OAS141), EC 2.3.1.41
   cis-dodec-5-enoyl-[acyl-carrier protein] (n-C12:1) + H+ + Malonyl-[acyl-carrier protein] → 3-oxo-cis-myristol-7-eoyl-[acyl-carrier protein] + acyl carrier protein + CO2  (cytosol)

28. 3-oxoacyl-[acyl-carrier-protein] synthase (n-C16:0) (3OAS160), EC 2.3.1.86
   H+ + Malonyl-[acyl-carrier protein] + Myristoyl-ACP (n-C14:0ACP) → 3-Oxohexadecanoyl-[acyl-carrier protein] + acyl carrier protein + CO2  (cytosol)

29. 3-oxoacyl-[acyl-carrier-protein] synthase (n-C16:1) (3OAS161), EC 2.3.1.41
   H+ + Malonyl-[acyl-carrier protein] + cis-tetradec-7-enoyl-[acyl-carrier protein] (n-C14:1) → 3-oxo-cis-palm-9-eoyl-[acyl-carrier protein] + acyl carrier protein + CO2  (cytosol)

30. 3-oxoacyl-[acyl-carrier-protein] synthase (n-C18:0) (3OAS180), EC 2.3.1.41
   H+ + Malonyl-[acyl-carrier protein] + Palmitoyl-ACP (n-C16:0ACP) → 3-Oxooctadecanoyl-[acyl-carrier protein] + acyl carrier protein + CO2  (cytosol)

31. 3-oxoacyl-[acyl-carrier-protein] synthase (n-C18:1) (3OAS181), EC 2.3.1.179
   H+ + cis-hexadec-9-enoyl-[acyl-carrier protein] (n-C16:1) + Malonyl-[acyl-carrier protein] → 3-oxo-cis-vacc-11-enoyl-[acyl-carrier protein] + acyl carrier protein + CO2  (cytosol)

32. 3-methylbutanoyl-ACPmalonyl-[acyl-carrier-protein] C-acyltransferase (decarboxylating) (3OAS3M4)
   3-methylbutanoyl-ACP,isovaleryl-ACP + H+ + Malonyl-[acyl-carrier protein] → 5-methyl-3-oxo-hexanoyl-ACP + acyl carrier protein + CO2  (cytosol)
   Genes: unknown gene

33. 5-methyl-3-oxo-hexanoyl-ACPNADP+ oxidoreductase (3OAR5M6)
   5-methyl-3-oxo-hexanoyl-ACP + H+ + NADPH ⇌ 5-methyl-3-hydroxy-hexanoyl-ACP + NADP+  (cytosol)
   Genes: unknown gene

34. 5-methyl-3-hydroxy-hexanoyl-ACP hydro-lyase (3HAD5M6)
   5-methyl-3-hydroxy-hexanoyl-ACP → 5-methyl-trans-hex-2-enoyl-ACP + H2O  (cytosol)
   Genes: unknown gene

35. 5mthex2eACP[c][e]:nad[c]P+ oxidoreductase (A-specific) (EAR5M6)
   5-methyl-trans-hex-2-enoyl-ACP + H+ + NADPH → 5-methyl-hexanoyl-ACP + NADP+  (cytosol)
   Genes: unknown gene

36. 5-methyl-hexanoyl-ACPmalonyl-[acyl-carrier-protein] C-acyltransferase (decarboxylating) (3OAS5M6)
   5-methyl-hexanoyl-ACP + H+ + Malonyl-[acyl-carrier protein] → 7-methyl-3-oxo-octanoyl-ACP + acyl carrier protein + CO2  (cytosol)
   Genes: unknown gene

37. 7-methyl-3-oxo-octanoyl-ACPNADP+ oxidoreductase (3OAR7M8)
   7-methyl-3-oxo-octanoyl-ACP + H+ + NADPH ⇌ 7-methyl-3-hydroxy-octanoyl-ACP + NADP+  (cytosol)
   Genes: unknown gene

38. 7-methyl-3-hydroxy-octanoyl-ACP hydro-lyase (3HAD7M8)
   7-methyl-3-hydroxy-octanoyl-ACP → 7-methyl-trans-oct-2-enoyl-ACP + H2O  (cytosol)
   Genes: unknown gene

39. 7mtoct2eACP[c][e]:nad[c]P+ oxidoreductase (A-specific) (EAR7M8)
   7-methyl-trans-oct-2-enoyl-ACP + H+ + NADPH → 7-methyl-octanoyl-ACP + NADP+  (cytosol)
   Genes: unknown gene

40. 7-methyl-octanoyl-ACPmalonyl-[acyl-carrier-protein] C-acyltransferase (decarboxylating) (3OAS7M8)
   7-methyl-octanoyl-ACP + H+ + Malonyl-[acyl-carrier protein] → 9-methyl-3-oxo-decanoyl-ACP + acyl carrier protein + CO2  (cytosol)
   Genes: unknown gene

41. 9-methyl-3-oxo-decanoyl-ACPNADP+ oxidoreductase (3OAR9M10)
   9-methyl-3-oxo-decanoyl-ACP + H+ + NADPH ⇌ 9-methyl-3-hydroxy-decanoyl-ACP + NADP+  (cytosol)
   Genes: unknown gene

42. 9-methyl-3-hydroxy-decanoyl-ACP hydro-lyase (3HAD9M10)
   9-methyl-3-hydroxy-decanoyl-ACP → 9-methyl-trans-dec-2-enoyl-ACP + H2O  (cytosol)
   Genes: unknown gene

43. 9mtdec2eACP[c][e]:nad[c]P+ oxidoreductase (A-specific (EAR9M10)
   9-methyl-trans-dec-2-enoyl-ACP + H+ + NADPH → 9-methyl-decanoyl-ACP + NADP+  (cytosol)
   Genes: unknown gene

44. 9-methyl-decanoyl-ACPmalonyl-[acyl-carrier-protein] C-acyltransferase (decarboxylating) (3OAS9M10)
   9-methyl-decanoyl-ACP + H+ + Malonyl-[acyl-carrier protein] → 11-methyl-3-oxo-dodecanoyl-ACP + acyl carrier protein + CO2  (cytosol)
   Genes: unknown gene

45. 11-methyl-3-oxo-dodecanoyl-ACPNADP+ oxidoreductase (3OAR11M12)
   11-methyl-3-oxo-dodecanoyl-ACP + H+ + NADPH ⇌ 11-methyl-3-hydroxy-dodecanoyl-ACP + NADP+  (cytosol)
   Genes: unknown gene

46. 11-methyl-3-hydroxy-dodecanoyl-ACP hydro-lyase (3HAD11M12)
   11-methyl-3-hydroxy-dodecanoyl-ACP → 11-methyl-trans-dodec-2-enoyl-ACP + H2O  (cytosol)
   Genes: unknown gene

47. 11mtddec2eACP[c][e]:nad[c]P+ oxidoreductase (A-specific) (EAR11M12)
   11-methyl-trans-dodec-2-enoyl-ACP + H+ + NADPH → 11-methyl-dodecanoyl-ACP + NADP+  (cytosol)
   Genes: unknown gene

48. 4-methyl-3-oxo-hexanoyl-ACPmalonyl-[acyl-carrier-protein] C-acyltransferase (decarboxylating) (3OAS4M3O6)
   2-methylbutanoyl-ACP,2-methylbutyryl-ACP + H+ + Malonyl-[acyl-carrier protein] → 4-methyl-3-oxo-hexanoyl-ACP + acyl carrier protein + CO2  (cytosol)
   Genes: unknown gene

49. 4-methyl-3-oxo-hexanoyl-ACPNADP+ oxidoreductase (3OAR4M6)
   4-methyl-3-oxo-hexanoyl-ACP + H+ + NADPH ⇌ 4-methyl-3-hydroxy-hexanoyl-ACP + NADP+  (cytosol)
   Genes: unknown gene

50. 4-methyl-3-hydroxy-hexanoyl-ACP hydro-lyase (3HAD4M6)
   4-methyl-3-hydroxy-hexanoyl-ACP → 4-methyl-trans-hex-2-enoyl-ACP + H2O  (cytosol)
   Genes: unknown gene

51. 4mthex2eACP[c][e]:nad[c]P+ oxidoreductase (A-specific) (EAR4M6)
   4-methyl-trans-hex-2-enoyl-ACP + H+ + NADPH → 4-methyl-hexanoyl-ACP + NADP+  (cytosol)
   Genes: unknown gene

52. 4-methyl-hexanoyl-ACPmalonyl-[acyl-carrier-protein] C-acyltransferase (decarboxylating) (3OAS4M6)
   4-methyl-hexanoyl-ACP + H+ + Malonyl-[acyl-carrier protein] → 6-methyl-3-oxo-octanoyl-ACP + acyl carrier protein + CO2  (cytosol)
   Genes: unknown gene

53. 6-methyl-3-oxo-octanoyl-ACPNADP+ oxidoreductase (3OAR6M8)
   6-methyl-3-oxo-octanoyl-ACP + H+ + NADPH ⇌ 6-methyl-3-hydroxy-octanoyl-ACP + NADP+  (cytosol)
   Genes: unknown gene

54. 6-methyl-3-hydroxy-octanoyl-ACP hydro-lyase (3HAD6M8)
   6-methyl-3-hydroxy-octanoyl-ACP → 6-methyl-trans-oct-2-enoyl-ACP + H2O  (cytosol)
   Genes: unknown gene

55. 6-methyl-trans-oct-2-enoyl-ACPNAD+ oxidoreductase (A-specific) (EAR6M8x)
   6-methyl-trans-oct-2-enoyl-ACP + H+ + NADH → 6-methyl-octanoyl-ACP + NAD+  (cytosol)
   Genes: unknown gene

56. 6-methyl-octanoyl-ACPmalonyl-[acyl-carrier-protein] C-acyltransferase (decarboxylating) (3OAS6M8)
   6-methyl-octanoyl-ACP + H+ + Malonyl-[acyl-carrier protein] → 8-methyl-3-oxo-decanoyl-ACP + acyl carrier protein + CO2  (cytosol)
   Genes: unknown gene

57. 8-methyl-3-oxo-decanoyl-ACPNADP+ oxidoreductase (3OAR8M10)
   8-methyl-3-oxo-decanoyl-ACP + H+ + NADPH ⇌ 8-methyl-3-hydroxy-decanoyl-ACP + NADP+  (cytosol)
   Genes: unknown gene

58. 8-methyl-3-hydroxy-decanoyl-ACP hydro-lyase (3HAD8M10)
   8-methyl-3-hydroxy-decanoyl-ACP → 8-methyl-trans-dec-2-enoyl-ACP + H2O  (cytosol)
   Genes: unknown gene

59. 8-methyl-trans-dec-2-enoyl-ACPNAD+ oxidoreductase (A-specific) (EAR8M10x)
   8-methyl-trans-dec-2-enoyl-ACP + H+ + NADH → 8-methyl-decanoyl-ACP + NAD+  (cytosol)
   Genes: unknown gene

60. 8-methyl-decanoyl-ACPmalonyl-[acyl-carrier-protein] C-acyltransferase (decarboxylating) (3OAS8M10)
   8-methyl-decanoyl-ACP + H+ + Malonyl-[acyl-carrier protein] → 10-methyl-3-oxo-dodecanoyl-ACP + acyl carrier protein + CO2  (cytosol)
   Genes: unknown gene

61. 10-methyl-3-oxo-dodecanoyl-ACPNADP+ oxidoreductase (3OAR10M12)
   10-methyl-3-oxo-dodecanoyl-ACP + H+ + NADPH ⇌ 10-methyl-3-hydroxy-dodecanoyl-ACP + NADP+  (cytosol)
   Genes: unknown gene

62. 10-methyl-3-hydroxy-dodecanoyl-ACP hydro-lyase (3HAD10M12)
   10-methyl-3-hydroxy-dodecanoyl-ACP → 10-methyl-trans-dodec-2-enoyl-ACP + H2O  (cytosol)
   Genes: unknown gene

63. 10mtddec2eACP[c][e]:nad[c]P+ oxidoreductase (A-specific) (EAR10M12)
   10-methyl-trans-dodec-2-enoyl-ACP + H+ + NADPH → 10-methyl-dodecanoyl-ACP + NADP+  (cytosol)
   Genes: unknown gene

64. 3-oxoacyl-[acyl-carrier-protein] synthase (n-C6:0) (3OAS60), EC 2.3.1.86
   Butyryl-ACP (n-C4:0ACP) + H+ + Malonyl-[acyl-carrier protein] → 3-Oxohexanoyl-[acyl-carrier protein] + acyl carrier protein + CO2  (cytosol)

65. 3-oxoacyl-[acyl-carrier-protein] synthase (n-C8:0) (3OAS80), EC 2.3.1.86
   H+ + Hexanoyl-ACP (n-C6:0ACP) + Malonyl-[acyl-carrier protein] → 3-Oxooctanoyl-[acyl-carrier protein] + acyl carrier protein + CO2  (cytosol)

66. 3-hydroxyacyl-[acyl-carrier-protein] dehydratase (n-C12:0) (3HAD120), EC 2.3.1.-, 2.3.1.85, 2.3.1.86
   (R)-3-Hydroxydodecanoyl-[acyl-carrier protein] → H2O + trans-Dodec-2-enoyl-[acyl-carrier protein]  (cytosol)

67. enoyl-[acyl-carrier-protein] reductase (NADH) (n-C12:0) (EAR120x), EC 2.3.1.-
   H+ + NADH + trans-Dodec-2-enoyl-[acyl-carrier protein] → Dodecanoyl-ACP (n-C12:0ACP) + NAD+  (cytosol)

68. 3-hydroxyacyl-[acyl-carrier-protein] dehydratase (n-C12:1) (3HAD121), EC 4.2.1.61
   (R)-3-hydroxy-cis-dodec-5-enoyl-[acyl-carrier protein] → H2O + trans-3-cis-5-dodecenoyl-[acyl-carrier protein]  (cytosol)

69. 3-hydroxyacyl-[acyl-carrier-protein] dehydratase (n-C14:0) (3HAD140), EC 2.3.1.-, 2.3.1.85, 2.3.1.86
   (R)-3-Hydroxytetradecanoyl-[acyl-carrier protein] → H2O + trans-Tetradec-2-enoyl-[acyl-carrier protein]  (cytosol)

70. enoyl-[acyl-carrier-protein] reductase (NADH) (n-C14:0) (EAR140x), EC 2.3.1.-
   H+ + NADH + trans-Tetradec-2-enoyl-[acyl-carrier protein] → Myristoyl-ACP (n-C14:0ACP) + NAD+  (cytosol)

71. 3-hydroxyacyl-[acyl-carrier-protein] dehydratase (n-C14:1) (3HAD141), EC 4.2.1.61
   (R)-3-hydroxy-cis-myristol-7-eoyl-[acyl-carrier protein] → H2O + trans-3-cis-7-myristoleoyl-[acyl-carrier protein]  (cytosol)

72. 3-hydroxyacyl-[acyl-carrier-protein] dehydratase (n-C16:0) (3HAD160), EC 2.3.1.-, 2.3.1.85, 2.3.1.86
   R-3-hydroxypalmitoyl-[acyl-carrier protein] → H2O + trans-Hexadec-2-enoyl-[acyl-carrier protein]  (cytosol)

73. enoyl-[acyl-carrier-protein] reductase (NADH) (n-C16:0) (EAR160x), EC 1.3.1.9
   H+ + NADH + trans-Hexadec-2-enoyl-[acyl-carrier protein] → NAD+ + Palmitoyl-ACP (n-C16:0ACP)  (cytosol)

74. 3-hydroxyacyl-[acyl-carrier-protein] dehydratase (n-C16:1) (3HAD161), EC 4.2.1.61
   (R)-3-hydroxy-cis-palm-9-eoyl-[acyl-carrier protein] → H2O + trans-3-cis-9-palmitoleoyl-[acyl-carrier protein]  (cytosol)

75. 3-hydroxyacyl-[acyl-carrier-protein] dehydratase (n-C18:0) (3HAD180), EC 2.3.1.-, 4.2.1.-, 4.2.1.61
   (R)-3-Hydroxyoctadecanoyl-[acyl-carrier protein] → H2O + trans-octadec-2-enoyl-[acyl-carrier protein]  (cytosol)

76. enoyl-[acyl-carrier-protein] reductase (NADH) (n-C18:0) (EAR180x), EC 1.3.1.9
   H+ + NADH + trans-octadec-2-enoyl-[acyl-carrier protein] → NAD+ + Octadecanoyl-ACP (n-C18:0ACP)  (cytosol)

77. 3-hydroxyacyl-[acyl-carrier-protein] dehydratase (n-C18:1) (3HAD181), EC 4.2.1.61
   (R)-3-hydroxy-cis-vacc-11-enoyl-[acyl-carrier protein] → H2O + trans-3-cis-11-vacceoyl-[acyl-carrier protein]  (cytosol)

78. 3-hydroxyacyl-[acyl-carrier-protein] dehydratase (n-C4:0) (3HAD40), EC 4.2.1.58
   (3R)-3-Hydroxyacyl-[acyl-carrier protein] → But-2-enoyl-[acyl-carrier protein] + H2O  (cytosol)

79. enoyl-[acyl-carrier-protein] reductase (NADH) (n-C4:0) (EAR40x), EC 2.3.1.-
   But-2-enoyl-[acyl-carrier protein] + H+ + NADH → Butyryl-ACP (n-C4:0ACP) + NAD+  (cytosol)

80. 3-hydroxyacyl-[acyl-carrier-protein] dehydratase (n-C6:0) (3HAD60), EC 2.3.1.-, 2.3.1.85, 2.3.1.86
   (R)-3-Hydroxyhexanoyl-[acyl-carrier protein] → H2O + trans-Hex-2-enoyl-[acyl-carrier protein]  (cytosol)

81. enoyl-[acyl-carrier-protein] reductase (NADH) (n-C6:0) (EAR60x), EC 2.3.1.-
   H+ + NADH + trans-Hex-2-enoyl-[acyl-carrier protein] → Hexanoyl-ACP (n-C6:0ACP) + NAD+  (cytosol)

82. 3-hydroxyacyl-[acyl-carrier-protein] dehydratase (n-C8:0) (3HAD80), EC 2.3.1.-, 2.3.1.85, 2.3.1.86
   (R)-3-Hydroxyoctanoyl-[acyl-carrier protein] → H2O + trans-Oct-2-enoyl-[acyl-carrier protein]  (cytosol)

83. enoyl-[acyl-carrier-protein] reductase (NADH) (n-C8:0) (EAR80x), EC 2.3.1.-
   H+ + NADH + trans-Oct-2-enoyl-[acyl-carrier protein] → NAD+ + Octanoyl-ACP (n-C8:0ACP)  (cytosol)